One subsystem of KBase model GCF_000248095.2, a genome-scale metabolic model of Limosilactobacillus mucosae LM1: 7 reactions and 4 genes.
The model file names no subsystems; reactions are grouped by the subsystem or pathway that their identifiers have in BiGG, VMH, KEGG or MetaCyc, so a group may be only a fragment of its pathway.

reaction | equation | compartment | EC | gene rule | PMID
Undecaprenyl-diphosphate phosphohydrolase | H2O + Bactoprenyl diphosphate → Phosphate + 2 H+ + Undecaprenylphosphate | cytosol | 3.6.1.27 | LBLM1_RS01300 | -
UDPMurAc(oyl-L-Ala-D-gamma-Glu-L-Lys-D-Ala-D-Ala):undecaprenyl-phosphate phospho-N-acetylmuramoyl-pentapeptide-transferase | Undecaprenylphosphate + UDPMurAc(oyl-L-Ala-D-gamma-Glu-L-Lys-D-Ala-D-Ala) ⇌ UMP + MurAc(oyl-L-Ala-D-gamma-Glu-L-Lys-D-Ala-D-Ala)-diphospho- undecaprenol | cytosol | 2.7.8.13 | LBLM1_RS07915 | -
UDP-N-acetylmuramoyl-L-alanyl-gamma-D-glutamyl-meso-2,6-diaminopimeloyl-D-alanyl-D-alanine:undecaprenyl-phosphate phospho-N-acetylmuramoyl-pentapeptide-transferase | Undecaprenylphosphate + UDP-N-acetylmuramoyl-L-alanyl-D-glutamyl-6-carboxy-L-lysyl-D-alanyl- D-alanine ⇌ UMP + Undecaprenyl-diphospho-N-acetylmuramoyl-L-alanyl-D-glutamyl-meso-2-6-diaminopimeloyl-D-alanyl-D-alanine | cytosol | 2.7.8.13 | LBLM1_RS07915 | -
UDP-N-acetyl-D-glucosamine:undecaprenyl-diphospho-N-acetylmuramoyl-L-alanyl-gamma-D-glutamyl-meso-2,6-diaminopimeloyl-D-alanyl-D-alanine 4-beta-N-acetylglucosaminlytransferase | UDP-N-acetylglucosamine + Undecaprenyl-diphospho-N-acetylmuramoyl-L-alanyl-D-glutamyl-meso-2-6-diaminopimeloyl-D-alanyl-D-alanine ⇌ UDP + Undecaprenyl-diphospho-N-acetylmuramoyl--N-acetylglucosamine-L-ala-D-glu-meso-2-6-diaminopimeloyl-D-ala-D-ala | cytosol | 2.4.1.227 | LBLM1_RS07905 | -
Undecaprenyl-diphospho-N-acetylmuramoyl-(N-acetylglucosamine)- | ATP + NH3 + Undecaprenyl-diphospho-N-acetylmuramoyl--N-acetylglucosamine-L-ala-D-glu-meso-2-6-diaminopimeloyl-D-ala-D-ala → ADP + Phosphate + H+ + Undecaprenyl-diphospho-N-acetylmuramoyl-(N-acetylglucosamine)-L-alanyl-D-glutaminyl-meso-2,6-diaminopimeloyl-D-alanyl-D-alanine | cytosol | 6.3.1.2 | LBLM1_RS03230 | -
UDP-N-acetyl-D-glucosamine:N-acetyl-alpha-D-muramyl(oyl-L-Ala-gamma-D-Glu-L-Lys-D-Ala-D-Ala)-diphosphoundecaprenol 4-beta-N-acetylglucosaminlytransferase | UDP-N-acetylglucosamine + MurAc(oyl-L-Ala-D-gamma-Glu-L-Lys-D-Ala-D-Ala)-diphospho- undecaprenol ⇌ UDP + Undecaprenyl-diphospho-N-acetylmuramoyl-(N-acetylglucosamine)-L-alanyl-gamma-D-glutamyl-L-lysyl-D-alanyl-D-alanine | cytosol | 2.4.1.227 | LBLM1_RS07905 | -
Undecaprenyl-diphospho-N-acetylmuramoyl-(N-acetylglucosamine)-L-alanyl-gamma-D-glutamyl-L-lysyl-D-alanyl-D-alanine:ammonia ligase (ADP-forming) | ATP + NH3 + Undecaprenyl-diphospho-N-acetylmuramoyl-(N-acetylglucosamine)-L-alanyl-gamma-D-glutamyl-L-lysyl-D-alanyl-D-alanine → ADP + Phosphate + H+ + Undecaprenyl-diphospho-N-acetylmuramoyl-(N-acetylglucosamine)-L-alanyl-D-isoglutaminyl-L-lysyl-D-alanyl-D-alanine | cytosol | 6.3.5.- | LBLM1_RS03230 | -

Subsystem: Peptidoglycan biosynthesis